Fructose and mannose metabolism in Escherichia coli O104 H4 str Ec11 5603
Subsystem of AGORA2 Escherichia coli O104 H4 str Ec11 5603, a genome-scale metabolic model of Escherichia coli O104 H4 str Ec11 5603, version 2.01. It holds 33 reactions and 53 genes.

1. Alditol:NADP+ 1-oxidoreductase
   Glycitol + Nicotinamide adenine dinucleotide phosphate <=> Aldose + proton + Nicotinamide adenine dinucleotide phosphate - reduced  (cytosol)
   Genes: WP_001058807.1

2. Alditol:NAD+ 1-oxidoreductase
   Glycitol + Nicotinamide adenine dinucleotide <=> Aldose + proton + Nicotinamide adenine dinucleotide - reduced  (cytosol)
   Genes: WP_001058807.1

3. alpha-D-Glucose:NADP+ 1-oxidoreductase
   Nicotinamide adenine dinucleotide phosphate + D-glucitol <=> D-glucose + proton + Nicotinamide adenine dinucleotide phosphate - reduced  (cytosol)
   Genes: WP_001058807.1

4. xylose isomerase, EC 5.3.1.5
   D-glucose <=> D-Fructose  (cytosol)
   Genes: (WP_001149592.1 or BAE71_RS22890) or (WP_000789986.1 or BAE71_RS25630)
   MetaNetX MNXR93649

5. D-Fructose 2-phosphate phosphatase
   beta-D-Fructose 2-phosphate + Water <=> D-Fructose + proton + hydrogenphosphate  (cytosol)
   Genes: WP_001299673.1

6. Hexokinase (D-Fructose:ATP), EC 2.7.1.1, 2.7.1.4
   ATP + D-Fructose => ADP + D-Fructose 6-phosphate + proton  (cytosol)
   KEGG R00867; MetaNetX MNXR100614

7. ADP:D-fructose-6-phosphate 1-phosphotransferase
   ADP + D-Fructose 6-phosphate <=> AMP + D-Fructose 1,6-bisphosphate + proton  (cytosol)
   Genes: WP_000160872.1 or WP_001300603.1 or WP_000350265.1 or BAE71_RS00995 or BAE71_RS24215

8. mannitol-1-phosphate 5-dehydrogenase, EC 1.1.1.17
   D-Mannitol 1-phosphate + Nicotinamide adenine dinucleotide <=> D-Fructose 6-phosphate + proton + Nicotinamide adenine dinucleotide - reduced  (cytosol)
   Genes: (BAE71_RS23085 or WP_071524575.1 or WP_071589002.1 or WP_000645424.1 or WP_071525581.1) or (BAE71_RS23085 or WP_071524575.1 or WP_071525581.1 or WP_000645424.1 or WP_071589002.1)
   MetaNetX MNXR83262

9. Mannose-6-Phosphate Isomerase, EC 5.3.1.8
   D-Mannose 6-phosphate <=> D-Fructose 6-phosphate  (cytosol)
   Genes: BAE71_RS14505 or WP_001170701.1 or BAE71_RS11420
   KEGG R01819; MetaNetX MNXR101382

10. sorbitol-6-phosphate dehydrogenase, EC 1.1.1.140
   Nicotinamide adenine dinucleotide + D-Sorbitol 6-phosphate <=> D-Fructose 6-phosphate + proton + Nicotinamide adenine dinucleotide - reduced  (cytosol)
   Genes: BAE71_RS17785 or BAE71_RS17785
   MetaNetX MNXR84172

11. Ketohexokinase, EC 2.7.1.3
   ATP + D-Fructose => ADP + D-Fructose 1-phosphate + proton  (cytosol)
   Genes: BAE71_RS25370
   Rhea 18148; KEGG R00866; MetaNetX MNXR100936

12. D-Fructose 1-Phosphate D-Glyceraldehyde-3-Phosphate-Lyase, EC 4.1.2.13
   D-Fructose 1-phosphate <=> Dihydroxyacetone phosphate + D-Glyceraldehyde  (cytosol)
   Genes: BAE71_RS19015
   Rhea 30854; KEGG R02568; MetaNetX MNXR99460

13. L-fuculose 1-phosphate aldolase, EC 4.1.2.17
   L-Fuculose 1-phosphate <=> Dihydroxyacetone phosphate + (S)-lactaldehyde  (cytosol)
   Genes: BAE71_RS18320 or BAE71_RS20540
   MetaNetX MNXR82812

14. Rhamnulose-1-phosphate aldolase, EC 4.1.2.19
   L-Rhamnulose 1-phosphate <=> Dihydroxyacetone phosphate + (S)-lactaldehyde  (cytosol)
   Genes: BAE71_RS24975 or WP_001179764.1
   MetaNetX MNXR84117

15. Triokinase, EC 2.7.1.28
   ATP + D-Glyceraldehyde => ADP + Glyceraldehyde 3-phosphate + proton  (cytosol)
   Genes: BAE71_RS04340 or WP_001299416.1 or WP_000706355.1
   KEGG R01059; MetaNetX MNXR104940

16. alpha-D-mannosyl-3-phosphoglycerate phosphohydrolase
   2-(alpha-D-Mannosyl)-3-phosphoglycerate + Water <=> proton + 2(alpha-D-Mannosyl)-D-glycerate + hydrogenphosphate  (cytosol)
   Genes: WP_000213425.1

17. ATP:erythritol 4-phosphotransferase
   ATP + Erythritol <=> ADP + D-Erythritol 4-phosphate  (cytosol)
   Genes: WP_000136788.1 or BAE71_RS25100

18. Fructose-2, 6-Bisphosphate 2-Phosphatase, EC 3.1.3.46
   beta-D-fructofuranose 2,6-bisphosphate(4-) + Water => D-Fructose 6-phosphate + hydrogenphosphate  (cytosol)
   Genes: BAE71_RS04180
   KEGG R02731; MetaNetX MNXR99466

19. L-fucose isomerase, EC 5.3.1.25
   L-fucose <=> L-fuculose  (cytosol)
   Genes: WP_000724173.1 or BAE71_RS18330
   MetaNetX MNXR2192

20. L-fuculokinase, EC 2.7.1.51
   ATP + L-fuculose => ADP + L-Fuculose 1-phosphate + proton  (cytosol)
   Genes: BAE71_RS18335 or WP_000808376.1
   MetaNetX MNXR2193

21. Fucokinase, EC 2.7.1.52
   ATP + L-fucose => ADP + L-Fucose 1-phosphate + proton  (cytosol)
   Genes: WP_000091263.1 or BAE71_RS15110
   MetaNetX MNXR99595

22. Hexokinase (D-Mannose:ATP), EC 2.7.1.1, 2.7.1.7
   ATP + D-Mannose => ADP + proton + D-Mannose 6-phosphate  (cytosol)
   Rhea 11031; KEGG R01326; MetaNetX MNXR95795

23. Phosphomannomutase, EC 5.4.2.8
   D-Mannose 1-phosphate <=> D-Mannose 6-phosphate  (cytosol)
   Genes: BAE71_RS14500
   Rhea 11143; KEGG R01818; MetaNetX MNXR101729

24. Mannose-1-Phosphate Guanylyltransferase (GDP), EC 2.7.7.22
   GDP + proton + D-Mannose 1-phosphate => GDP-alpha-D-mannose(2-) + hydrogenphosphate  (cytosol)
   Genes: BAE71_RS14505 or BAE71_RS14505
   Rhea 12908; KEGG R00883; MetaNetX MNXR101376

25. GDP-D-Mannose Dehydratase, EC 4.2.1.47
   GDP-alpha-D-mannose(2-) => GDP-4-dehydro-6-deoxy-alpha-D-mannose(2-) + Water  (cytosol)
   Genes: WP_000048190.1 or BAE71_RS14525
   Rhea 23823; KEGG R00888; MetaNetX MNXR100377

26. GDP-L-Fucose Synthase, EC 1.1.1.271
   GDP-4-dehydro-6-deoxy-alpha-D-mannose(2-) + proton + Nicotinamide adenine dinucleotide phosphate - reduced => GDP-L-fucose(2-) + Nicotinamide adenine dinucleotide phosphate  (cytosol)
   Genes: BAE71_RS14520
   Rhea 18888; KEGG R05692; MetaNetX MNXR100108

27. Alpha-galactosidase (EC 3.2.1.22)
   Water + mannotriose (beta-1,4) <=> D-Galactose + Melibiose  (cytosol)
   Genes: BAE71_RS26110
   MetaNetX MNXR79744

28. mannitol 1 phosphatase
   Water + D-Mannitol 1-phosphate => D-Mannitol + hydrogenphosphate  (cytosol)
   Genes: BAE71_RS06985
   MetaNetX MNXR33003

29. L-rhamnose isomerase, EC 5.3.1.14
   L-Rhamnose <=> L-Rhamnulose  (cytosol)
   Genes: (BAE71_RS24980 or WP_001325794.1) or (WP_001325794.1 or BAE71_RS24980)
   MetaNetX MNXR4630

30. rhamnulokinase, EC 2.7.1.5
   ATP + L-Rhamnulose => ADP + proton + L-Rhamnulose 1-phosphate  (cytosol)
   Genes: WP_000144117.1 or BAE71_RS24985
   MetaNetX MNXR4631

31. salicylaldehyde:NAD+ oxidoreductase
   Water + Nicotinamide adenine dinucleotide + Salicylaldehyde <=> 2 proton + Nicotinamide adenine dinucleotide - reduced + Salicylic acid, o-Hydroxybenzoic acid  (cytosol)
   Genes: BAE71_RS22015 or WP_000799956.1 or WP_001289162.1

32. L-sorbose 1-phosphate reductase, EC 1.1.1.-
   Nicotinamide adenine dinucleotide phosphate - reduced + L-Sorbose 1-phosphate <=> Nicotinamide adenine dinucleotide phosphate + D-Sorbitol 6-phosphate  (cytosol)
   Genes: WP_000853221.1
   MetaNetX MNXR59462

33. Xylitol:NADP+ oxidoreductase, EC 1.1.1.179
   Nicotinamide adenine dinucleotide phosphate + xylitol <=> proton + Nicotinamide adenine dinucleotide phosphate - reduced + aldehydo-D-xylose  (cytosol)
   Genes: WP_001058807.1

Genes: WP_000160872.1, WP_001300603.1, WP_000350265.1, BAE71_RS00995, BAE71_RS24215, WP_001058807.1, WP_000213425.1, WP_001299673.1, WP_000136788.1, BAE71_RS25100, BAE71_RS19015, BAE71_RS04180, WP_000724173.1, BAE71_RS18330, BAE71_RS18335, WP_000808376.1, BAE71_RS18320, BAE71_RS20540, WP_000091263.1, BAE71_RS15110, BAE71_RS14520, WP_000048190.1, BAE71_RS14525, BAE71_RS25370, BAE71_RS23085, WP_071524575.1, WP_071589002.1, WP_000645424.1, WP_071525581.1, BAE71_RS14505, WP_001170701.1, BAE71_RS11420, BAE71_RS26110, BAE71_RS06985, BAE71_RS14500, BAE71_RS24980, WP_001325794.1, WP_000144117.1, BAE71_RS24985, BAE71_RS24975, WP_001179764.1, BAE71_RS17785, BAE71_RS22015, WP_000799956.1, WP_001289162.1, WP_000853221.1, BAE71_RS04340, WP_001299416.1, WP_000706355.1, WP_001149592.1, BAE71_RS22890, WP_000789986.1, BAE71_RS25630